Cardiolipin Biosynthesis CL(20:2(11Z,14Z)/18:0/16:0/22:5(7Z,10Z,13Z,16Z,19Z)) (SMP0318380, PW324048)

Organism: Mus musculus
Category: Metabolite Pathway / Metabolic
Propagated by homology from PW239923

Summary:
Cardiolipin (CL) is an important component of the inner mitochondrial membrane where it constitutes about 20% of the total lipid composition. It is essential for the optimal function of numerous enzymes that are involved in mitochondrial energy metabolism (Wikipedia). Cardiolipin biosynthesis occurs mainly in the mitochondria, but there also exists an alternative synthesis route for CDP-diacylglycerol that takes place in the endoplasmic reticulum. This second route may supplement this pathway. All membrane-localized enzymes are coloured dark green in the image. First, dihydroxyacetone phosphate (or glycerone phosphate) from glycolysis is used by the cytosolic enzyme glycerol-3-phosphate dehydrogenase [NAD(+)] to synthesize sn-glycerol 3-phosphate. Second, the mitochondrial outer membrane enzyme glycerol-3-phosphate acyltransferase esterifies an acyl-group to the sn-1 position of sn-glycerol 3-phosphate to form 1-acyl-sn-glycerol 3-phosphate (lysophosphatidic acid or LPA). Third, the enzyme 1-acyl-sn-glycerol-3-phosphate acyltransferase converts LPA into phosphatidic acid (PA or 1,2-diacyl-sn-glycerol 3-phosphate) by esterifying an acyl-group to the sn-2 position of the glycerol backbone. PA is then transferred to the inner mitochondrial membrane to continue cardiolipin synthesis. Fourth, magnesium-dependent phosphatidate cytidylyltransferase catalyzes the conversion of PA into CDP-diacylglycerol. Fifth, CDP-diacylglycerol--glycerol-3-phosphate 3-phosphatidyltransferase synthesizes phosphatidylglycerophosphate (PGP). Sixth, phosphatidylglycerophosphatase and protein-tyrosine phosphatase dephosphorylates PGP to form phosphatidylglycerol (PG). Last, cardiolipin synthase catalyzes the synthesis of cardiolipin by transferring a phosphatidyl group from a second CDP-diacylglycerol to PG. It requires a divalent metal cation cofactor.

Proteins:
Glycerol-3-phosphate dehydrogenase [NAD(+)], cytoplasmic (Gpd1, P13707); Glycerol-3-phosphate dehydrogenase [NAD(+)], cytoplasmic (Gpd1, Q5DTS5); 1-Acyl-sn-glycerol-3-phosphate acyltransferase epsilon (Agpat5, Q9D1E8); 1-acyl-sn-glycerol-3-phosphate acyltransferase epsilon (Agpat5, Q8CGN6); Phosphatidate cytidylyltransferase 2 (Cds2, Q99L43); Phosphatidate cytidylyltransferase 2 (Cds2, Q6NSU1); CDP-diacylglycerol--glycerol-3-phosphate 3-phosphatidyltransferase, mitochondrial (Pgs1, Q8BHF7); CDP-diacylglycerol--glycerol-3-phosphate 3-phosphatidyltransferase, mitochondrial (Pgs1, Q8R4R7); Phosphatidylglycerophosphatase and protein-tyrosine phosphatase 1 (Ptpmt1, Q66GT5); Phosphatidylglycerophosphatase and protein-tyrosine phosphatase 1 (Ptpmt1, Q9D622); Glycerol-3-phosphate acyltransferase; Cardiolipin synthase

Genes in the diagram:
Gpam, Crls1

Metabolites:
CDP-DG(16:0/22:5(7Z,10Z,13Z,16Z,19Z)); Coenzyme A; Cytidine monophosphate; Cytidine triphosphate; Dihydroxyacetone phosphate; Eicosadienoyl-CoA; Glycerol 3-phosphate; Hydrogen Ion; LysoPA(20:2(11Z,14Z)/0:0); NAD; NADH; PA(20:2(11Z,14Z)/18:0); PG(16:0/16:0); Phosphate; Pyrophosphate; Stearoyl-CoA; Water

Reactions among these elements:
1. Dihydroxyacetone phosphate + NADH => Glycerol 3-phosphate + NAD; catalyst: Glycerol-3-phosphate dehydrogenase [NAD(+)], cytoplasmic (Gpd1)
2. Eicosadienoyl-CoA + Glycerol 3-phosphate => Coenzyme A + LysoPA(20:2(11Z,14Z)/0:0); catalyst: Glycerol-3-phosphate acyltransferase (Gpam)

References:
PMID 3027100, PMID 3755721, PMID 3015943, PMID 1721057, PMID 16682971, PMID 16141072